Pathway: Purine metabolism - Idiomarina sp. OT37-5b
KEGG pathway idt00230
Organism: Idiomarina sp. OT37-5b (Prokaryotes > Bacteria > other Gammaproteobacteria > Idiomarina)
Derived from the reference map by orthology, which does not show that the pathway is active here.
Only part of this genome's gene assignments is listed here.
Class: Metabolism > Nucleotide metabolism

[De novo purine biosynthesis, PRPP + glutamine => IMP (module M00048, complete in this genome)]
(1) 5-Phospho-alpha-D-ribose 1-diphosphate + L-Glutamine => 5-Phosphoribosylamine. 5-Phosphoribosylamine + Diphosphate + L-Glutamate <=> L-Glutamine + 5-Phospho-alpha-D-ribose 1-diphosphate + H2O (R01072, EC 2.4.2.14). Catalysed by amidophosphoribosyltransferase: C5610_03735.
(2) 5-Phosphoribosylamine => 5'-Phosphoribosylglycinamide. ATP + 5-Phosphoribosylamine + Glycine <=> ADP + Orthophosphate + 5'-Phosphoribosylglycinamide (R04144, EC 6.3.4.13). Catalysed by phosphoribosylamine---glycine ligase: C5610_11970.
(3) 5'-Phosphoribosylglycinamide => 5'-Phosphoribosyl-N-formylglycinamide. 10-Formyltetrahydrofolate + 5'-Phosphoribosylglycinamide <=> Tetrahydrofolate + 5'-Phosphoribosyl-N-formylglycinamide (R04325, EC 2.1.2.2). Catalysed by phosphoribosylglycinamide formyltransferase 1: C5610_08245.
(4) 5'-Phosphoribosyl-N-formylglycinamide => 2-(Formamido)-N1-(5'-phosphoribosyl)acetamidine. ATP + 5'-Phosphoribosyl-N-formylglycinamide + L-Glutamine + H2O <=> ADP + Orthophosphate + 2-(Formamido)-N1-(5'-phosphoribosyl)acetamidine + L-Glutamate (R04463, EC 6.3.5.3). Catalysed by phosphoribosylformylglycinamidine synthase: C5610_02425.
(5) 2-(Formamido)-N1-(5'-phosphoribosyl)acetamidine => Aminoimidazole ribotide. ATP + 2-(Formamido)-N1-(5'-phosphoribosyl)acetamidine <=> ADP + Orthophosphate + Aminoimidazole ribotide (R04208, EC 6.3.3.1). Catalysed by phosphoribosylformylglycinamidine cyclo-ligase: C5610_08240.
(6) Aminoimidazole ribotide => 5-Carboxyamino-1-(5-phospho-D-ribosyl)imidazole. ATP + Aminoimidazole ribotide + HCO3- <=> ADP + Orthophosphate + 5-Carboxyamino-1-(5-phospho-D-ribosyl)imidazole (R07404, EC 6.3.4.18). Catalysed by 5-(carboxyamino)imidazole ribonucleotide synthase: C5610_00180.
(7) 5-Carboxyamino-1-(5-phospho-D-ribosyl)imidazole <=> 1-(5-Phospho-D-ribosyl)-5-amino-4-imidazolecarboxylate (R07405, EC 5.4.99.18). Catalysed by 5-(carboxyamino)imidazole ribonucleotide mutase: purE (C5610_00175).
(8) 1-(5-Phospho-D-ribosyl)-5-amino-4-imidazolecarboxylate <=> 1-(5'-Phosphoribosyl)-5-amino-4-(N-succinocarboxamide)-imidazole. ATP + 1-(5-Phospho-D-ribosyl)-5-amino-4-imidazolecarboxylate + L-Aspartate <=> ADP + Orthophosphate + 1-(5'-Phosphoribosyl)-5-amino-4-(N-succinocarboxamide)-imidazole (R04591, EC 6.3.2.6). Catalysed by phosphoribosylaminoimidazole-succinocarboxamide synthase: C5610_07275.
(9) 1-(5'-Phosphoribosyl)-5-amino-4-(N-succinocarboxamide)-imidazole <=> 1-(5'-Phosphoribosyl)-5-amino-4-imidazolecarboxamide. 1-(5'-Phosphoribosyl)-5-amino-4-(N-succinocarboxamide)-imidazole <=> Fumarate + 1-(5'-Phosphoribosyl)-5-amino-4-imidazolecarboxamide (R04559, EC 4.3.2.2). Catalysed by adenylosuccinate lyase: C5610_06300.
(10) 1-(5'-Phosphoribosyl)-5-amino-4-imidazolecarboxamide => 1-(5'-Phosphoribosyl)-5-formamido-4-imidazolecarboxamide. 10-Formyltetrahydrofolate + 1-(5'-Phosphoribosyl)-5-amino-4-imidazolecarboxamide <=> Tetrahydrofolate + 1-(5'-Phosphoribosyl)-5-formamido-4-imidazolecarboxamide (R04560, EC 2.1.2.3). Catalysed by phosphoribosylaminoimidazolecarboxamide formyltransferase / IMP cyclohydrolase: purH (C5610_11960).
(11) 1-(5'-Phosphoribosyl)-5-formamido-4-imidazolecarboxamide <=> IMP. IMP + H2O <=> 1-(5'-Phosphoribosyl)-5-formamido-4-imidazolecarboxamide (R01127, EC 3.5.4.10). Catalysed by phosphoribosylaminoimidazolecarboxamide formyltransferase / IMP cyclohydrolase: purH.

[Guanine ribonucleotide biosynthesis, IMP => GDP,GTP (module M00050, complete in this genome)]
(1) IMP => Xanthosine 5'-phosphate. IMP + NAD+ + H2O <=> Xanthosine 5'-phosphate + NADH + H+ (R01130, EC 1.1.1.205). Catalysed by IMP dehydrogenase: C5610_02330.
(2) Xanthosine 5'-phosphate => GMP. ATP + Xanthosine 5'-phosphate + Ammonia <=> AMP + Diphosphate + GMP (R01230, EC 6.3.5.2). Catalysed by GMP synthase (glutamine-hydrolysing): C5610_02335. Alternatively: ATP + Xanthosine 5'-phosphate + L-Glutamine + H2O <=> AMP + Diphosphate + GMP + L-Glutamate (R01231, EC 6.3.5.2). Catalysed by GMP synthase (glutamine-hydrolysing): C5610_02335.
(3) GMP <=> GDP. ATP + GMP <=> ADP + GDP (R00332, EC 2.7.4.8). Catalysed by guanylate kinase: C5610_12355.
(4) GDP <=> GTP. ATP + GDP <=> ADP + GTP (R00330, EC 2.7.4.6). Catalysed by nucleoside-diphosphate kinase: C5610_02200.

[Adenine ribonucleotide biosynthesis, IMP => ADP,ATP (module M00049, complete in this genome)]
(1) IMP => N6-(1,2-Dicarboxyethyl)-AMP. GTP + IMP + L-Aspartate <=> GDP + Orthophosphate + N6-(1,2-Dicarboxyethyl)-AMP (R01135, EC 6.3.4.4). Catalysed by adenylosuccinate synthase: C5610_01205.
(2) N6-(1,2-Dicarboxyethyl)-AMP => AMP. N6-(1,2-Dicarboxyethyl)-AMP <=> Fumarate + AMP (R01083, EC 4.3.2.2). Catalysed by adenylosuccinate lyase: C5610_06300.
(3) AMP <=> ADP. ATP + AMP <=> 2 ADP (R00127, EC 2.7.4.3). Catalysed by adenylate kinase: C5610_09135.
(4) ADP <=> ATP. ATP + NDP <=> ADP + Nucleoside triphosphate (R00331, EC 2.7.4.6). Catalysed by nucleoside-diphosphate kinase: C5610_02200.

[Deoxyribonucleotide biosynthesis, ADP/GDP/CDP/UDP => dATP/dGTP/dCTP/dUTP (module M00053, complete in this genome)]
(1) ADP => dADP. dADP + Thioredoxin disulfide + H2O <=> Thioredoxin + ADP (R02017, EC 1.17.4.1). Catalysed by ribonucleoside-diphosphate reductase alpha chain: C5610_06555; ribonucleoside-diphosphate reductase beta chain: C5610_06560.
(2) dADP <=> dATP. ATP + dADP <=> ADP + dATP (R01137, EC 2.7.4.6). Catalysed by nucleoside-diphosphate kinase: C5610_02200.
(3) New starting compound: GDP => dGDP. dGDP + Thioredoxin disulfide + H2O <=> GDP + Thioredoxin (R02019, EC 1.17.4.1). Catalysed by ribonucleoside-diphosphate reductase alpha chain: C5610_06555; ribonucleoside-diphosphate reductase beta chain: C5610_06560.
(4) dGDP <=> dGTP. ATP + dGDP <=> ADP + dGTP (R01857, EC 2.7.4.6). Catalysed by nucleoside-diphosphate kinase: C5610_02200.
(5) New starting compound: CDP => dCDP. dCDP + Thioredoxin disulfide + H2O <=> Thioredoxin + CDP (R02024, EC 1.17.4.1). Catalysed by ribonucleoside-diphosphate reductase alpha chain: C5610_06555; ribonucleoside-diphosphate reductase beta chain: C5610_06560.
(6) dCDP => dCTP. ATP + dCDP <=> ADP + dCTP (R02326, EC 2.7.4.6). Catalysed by nucleoside-diphosphate kinase: C5610_02200.
(7) New starting compound: UDP => dUDP. dUDP + Thioredoxin disulfide + H2O <=> Thioredoxin + UDP (R02018, EC 1.17.4.1). Catalysed by ribonucleoside-diphosphate reductase alpha chain: C5610_06555; ribonucleoside-diphosphate reductase beta chain: C5610_06560.
(8) dUDP => dUTP. ATP + dUDP <=> ADP + dUTP (R02331, EC 2.7.4.6). Catalysed by nucleoside-diphosphate kinase: C5610_02200.

[Adenine ribonucleotide degradation, AMP => Urate (module M00958, partly present)]
(1) AMP => IMP. Reaction R00181.
(2) IMP => Inosine. IMP + H2O <=> Inosine + Orthophosphate (R01126, EC 3.1.3.5). Catalysed by 5'/3'-nucleotidase: C5610_05075; 5'-nucleotidase / UDP-sugar diphosphatase: C5610_08270.
(3) From the substrate of step 1: AMP => Adenosine. AMP + H2O <=> Adenosine + Orthophosphate (R00183, EC 3.1.3.5). Catalysed by 5'/3'-nucleotidase: C5610_05075; 5'-nucleotidase / UDP-sugar diphosphatase: C5610_08270.
(4) Adenosine => Inosine. Adenosine + H2O <=> Inosine + Ammonia (R01560, EC 3.5.4.4). Catalysed by adenosine deaminase: C5610_01340; purine-nucleoside/S-methyl-5'-thioadenosine phosphorylase / adenosine deaminase: pgeF (C5610_10060).
(5) Inosine <=> Hypoxanthine. Inosine + Orthophosphate <=> Hypoxanthine + alpha-D-Ribose 1-phosphate (R01863, EC 2.4.2.1). Catalysed by purine-nucleoside phosphorylase: deoD (C5610_00445); purine-nucleoside/S-methyl-5'-thioadenosine phosphorylase / adenosine deaminase: pgeF.
(6) Hypoxanthine => Xanthine. Reaction R01768 or R01769.
(7) Xanthine => Urate. Reaction R02103 or R02107.

[Guanine ribonucleotide degradation, GMP => Urate (module M00959, partly present)]
(1) GMP => Guanosine. GMP + H2O <=> Guanosine + Orthophosphate (R01227, EC 3.1.3.5). Catalysed by 5'/3'-nucleotidase: C5610_05075; 5'-nucleotidase / UDP-sugar diphosphatase: C5610_08270.
(2) Guanosine <=> Guanine. Guanosine + Orthophosphate <=> Guanine + alpha-D-Ribose 1-phosphate (R02147, EC 2.4.2.1). Catalysed by purine-nucleoside phosphorylase: deoD; purine-nucleoside/S-methyl-5'-thioadenosine phosphorylase / adenosine deaminase: pgeF.
(3) Guanine => Xanthine. Reaction R01676.
(4) Xanthine => Urate. Reaction R02103 or R02107.

[Further reactions]
  D-Ribose 5-phosphate => 5-Phospho-alpha-D-ribose 1-diphosphate. ATP + D-Ribose 5-phosphate <=> AMP + 5-Phospho-alpha-D-ribose 1-diphosphate (R01049, EC 2.7.6.1). Catalysed by ribose-phosphate pyrophosphokinase: C5610_04255.
  1-(5'-Phosphoribosyl)-5-amino-4-imidazolecarboxamide <=> 5-Amino-4-imidazolecarboxyamide. 1-(5'-Phosphoribosyl)-5-amino-4-imidazolecarboxamide + Diphosphate <=> 5-Amino-4-imidazolecarboxyamide + 5-Phospho-alpha-D-ribose 1-diphosphate (R04378, EC 2.4.2.7). Catalysed by adenine phosphoribosyltransferase: C5610_09160.
  AMP => Adenine. AMP + H2O <=> Adenine + D-Ribose 5-phosphate (R00182, EC 3.2.2.4). Catalysed by pyrimidine/purine-5'-nucleotide nucleosidase: C5610_04625.
  Adenine <=> Deoxyadenosine. Deoxyadenosine + Orthophosphate <=> Adenine + 2-Deoxy-D-ribose 1-phosphate (R02557, EC 2.4.2.1). Catalysed by purine-nucleoside phosphorylase: deoD.
  dAMP <=> dADP. ATP + dAMP <=> ADP + dADP (R01547, EC 2.7.4.3). Catalysed by adenylate kinase: C5610_09135.
  dAMP <=> Deoxyadenosine. dAMP + H2O <=> Deoxyadenosine + Orthophosphate (R02088, EC 3.1.3.5). Catalysed by 5'/3'-nucleotidase: C5610_05075; 5'-nucleotidase / UDP-sugar diphosphatase: C5610_08270.
  Deoxyadenosine => Deoxyinosine. Deoxyadenosine + H2O <=> Deoxyinosine + Ammonia (R02556, EC 3.5.4.4). Catalysed by adenosine deaminase: C5610_01340.
  Deoxyinosine <=> Hypoxanthine. Deoxyinosine + Orthophosphate <=> Hypoxanthine + 2-Deoxy-D-ribose 1-phosphate (R02748, EC 2.4.2.1). Catalysed by purine-nucleoside phosphorylase: deoD.
  AMP <=> Adenine. AMP + Diphosphate <=> Adenine + 5-Phospho-alpha-D-ribose 1-diphosphate (R00190, EC 2.4.2.7). Catalysed by adenine phosphoribosyltransferase: C5610_09160.
  Adenosine <=> Adenine. Adenosine + Orthophosphate <=> Adenine + alpha-D-Ribose 1-phosphate (R01561, EC 2.4.2.1). Catalysed by purine-nucleoside phosphorylase: deoD; purine-nucleoside/S-methyl-5'-thioadenosine phosphorylase / adenosine deaminase: pgeF.
  Xanthine => Xanthosine 5'-phosphate. Xanthosine 5'-phosphate + Diphosphate <=> Xanthine + 5-Phospho-alpha-D-ribose 1-diphosphate (R02142, EC 2.4.2.22). Catalysed by xanthine phosphoribosyltransferase: C5610_04475.
  Xanthosine 5'-phosphate => Xanthosine. Xanthosine 5'-phosphate + H2O <=> Xanthosine + Orthophosphate (R02719, EC 3.1.3.5). Catalysed by 5'/3'-nucleotidase: C5610_05075; 5'-nucleotidase / UDP-sugar diphosphatase: C5610_08270.
  Xanthosine <=> Xanthine. Xanthosine + Orthophosphate <=> Xanthine + alpha-D-Ribose 1-phosphate (R02297, EC 2.4.2.1). Catalysed by purine-nucleoside phosphorylase: deoD.
  P1,P4-Bis(5'-adenosyl)tetraphosphate => ADP. P1,P4-Bis(5'-adenosyl)tetraphosphate + H2O <=> 2 ADP (R00125, EC 3.6.1.41). Catalysed by bis(5'-nucleosyl)-tetraphosphatase (symmetrical): C5610_11655.
  ATP => AMP. ATP + H2O <=> AMP + Diphosphate (R00087, EC 3.6.1.9). Catalysed by nucleoside triphosphate diphosphatase: C5610_04970.
  ATP => dATP. ATP + Formate <=> dATP + CO2 + H2O (R11634, EC 1.1.98.6). Catalysed by ribonucleoside-triphosphate reductase (formate): nrdD (C5610_00600).
  Guanine => GMP. GMP + Diphosphate <=> Guanine + 5-Phospho-alpha-D-ribose 1-diphosphate (R01229, EC 2.4.2.22). Catalysed by xanthine phosphoribosyltransferase: C5610_04475.
  GDP => GMP. GDP + H2O <=> GMP + Orthophosphate (R00328, EC 3.6.1.6). Catalysed by soluble calcium-activated nucleotidase 1: C5610_00330.
  dGTP => dGMP. dGTP + H2O <=> dGMP + Diphosphate (R01855, EC 3.6.1.-). Catalysed by XTP/dITP diphosphohydrolase: rdgB (C5610_09875).
  dGMP <=> Deoxyguanosine. dGMP + H2O <=> Deoxyguanosine + Orthophosphate (R01968, EC 3.1.3.5). Catalysed by 5'/3'-nucleotidase: C5610_05075; 5'-nucleotidase / UDP-sugar diphosphatase: C5610_08270.
  dGMP <=> dGDP. ATP + dGMP <=> ADP + dGDP (R02090, EC 2.7.4.8). Catalysed by guanylate kinase: C5610_12355.
  N6-Succino-2-amino-2'-deoxyadenylate => dZMP. N6-Succino-2-amino-2'-deoxyadenylate <=> dZMP + Fumarate (R12851, EC 4.3.2.2). Catalysed by adenylosuccinate lyase: C5610_06300.
  dZMP => dZDP. dZMP + ATP <=> dZDP + ADP (R12852, EC 2.7.4.8). Catalysed by guanylate kinase: C5610_12355.
  dZDP => dZTP. dZDP + ATP <=> dZTP + ADP (R12853, EC 2.7.4.6). Catalysed by nucleoside-diphosphate kinase: C5610_02200.
  Deoxyguanosine <=> Guanine. Deoxyguanosine + Orthophosphate <=> Guanine + 2-Deoxy-D-ribose 1-phosphate (R01969, EC 2.4.2.1). Catalysed by purine-nucleoside phosphorylase: deoD.
  dGTP => Deoxyguanosine. dGTP + H2O <=> Deoxyguanosine + Triphosphate (R01856, EC 3.1.5.1). Catalysed by dGTPase: C5610_05115, C5610_13090.
  GTP => GMP. GTP + H2O <=> GMP + Diphosphate (R00426, EC 3.6.1.9). Catalysed by nucleoside triphosphate diphosphatase: C5610_04970.
  GTP => Guanosine 3'-diphosphate 5'-triphosphate. ATP + GTP <=> AMP + Guanosine 3'-diphosphate 5'-triphosphate (R00429, EC 2.7.6.5). Catalysed by GTP pyrophosphokinase: C5610_04965; GTP diphosphokinase / guanosine-3',5'-bis(diphosphate) 3'-diphosphatase: C5610_12345.
  Guanosine 3'-diphosphate 5'-triphosphate <=> Guanosine 3',5'-bis(diphosphate). Guanosine 3'-diphosphate 5'-triphosphate + H2O <=> Guanosine 3',5'-bis(diphosphate) + Orthophosphate (R03409, EC 3.6.1.11, 3.6.1.40). Catalysed by exopolyphosphatase / guanosine-5'-triphosphate,3'-diphosphate pyrophosphatase: C5610_02665, C5610_12270.
  Guanosine 3',5'-bis(diphosphate) <=> GDP. Guanosine 3',5'-bis(diphosphate) + H2O <=> GDP + Diphosphate (R00336, EC 3.1.7.2). Catalysed by GTP diphosphokinase / guanosine-3',5'-bis(diphosphate) 3'-diphosphatase: C5610_12345.
  GTP => dGTP. GTP + Formate <=> dGTP + CO2 + H2O (R11633, EC 1.1.98.6). Catalysed by ribonucleoside-triphosphate reductase (formate): nrdD.
  IDP <=> ITP. ATP + IDP <=> ADP + ITP (R00722, EC 2.7.4.6). Catalysed by nucleoside-diphosphate kinase: C5610_02200.
  ITP => IMP. ITP + H2O <=> IMP + Diphosphate (R00720, EC 3.6.1.66). Catalysed by XTP/dITP diphosphohydrolase: rdgB; nucleoside triphosphate diphosphatase: C5610_04970.
  IDP => IMP. IDP + H2O <=> IMP + Orthophosphate (R00961, EC 3.6.1.6). Catalysed by soluble calcium-activated nucleotidase 1: C5610_00330.
  ADP-ribose => D-Ribose 5-phosphate. ADP-ribose + H2O <=> AMP + D-Ribose 5-phosphate (R01054, EC 3.6.1.13, 3.6.1.-). Catalysed by ADP-ribose diphosphatase: C5610_09760; ADP compounds hydrolase: C5610_01125.
  alpha-D-Ribose 1-phosphate <=> D-Ribose 5-phosphate (R01057, EC 5.4.2.2, 5.4.2.7). Catalysed by phosphoglucomutase: C5610_07340; phosphopentomutase: C5610_09320.
  XTP => Xanthosine 5'-phosphate. XTP + H2O <=> Xanthosine 5'-phosphate + Diphosphate (R02720, EC 3.6.1.66). Catalysed by XTP/dITP diphosphohydrolase: rdgB.
  dIDP <=> dITP. ATP + dIDP <=> ADP + dITP (R03530, EC 2.7.4.6). Catalysed by nucleoside-diphosphate kinase: C5610_02200.
  dITP => 2'-Deoxyinosine 5'-phosphate. dITP + H2O <=> 2'-Deoxyinosine 5'-phosphate + Diphosphate (R03531, EC 3.6.1.66). Catalysed by XTP/dITP diphosphohydrolase: rdgB.
  3'-AMP => Adenosine. 3'-AMP + H2O <=> Adenosine + Orthophosphate (R01562, EC 3.1.3.6). Catalysed by 5'/3'-nucleotidase: C5610_05075.
  Guanosine 3'-phosphate => Guanosine. Guanosine 3'-phosphate + H2O <=> Guanosine + Orthophosphate (R02148, EC 3.1.3.6). Catalysed by 5'/3'-nucleotidase: C5610_05075.
  Sulfate => Adenylyl sulfate. ATP + Sulfate <=> Diphosphate + Adenylyl sulfate (R00529, EC 2.7.7.4). Catalysed by sulfate adenylyltransferase subunit 1: C5610_02560; sulfate adenylyltransferase subunit 2: C5610_02555.
  Adenylyl sulfate => 3'-Phosphoadenylyl sulfate. ATP + Adenylyl sulfate <=> ADP + 3'-Phosphoadenylyl sulfate (R00509, EC 2.7.1.25). Catalysed by adenylylsulfate kinase: cysC (C5610_02565).

[Modules complete in this genome]
  De novo purine biosynthesis, PRPP + glutamine => IMP (M00048)
  Adenine ribonucleotide biosynthesis, IMP => ADP,ATP (M00049)
  Guanine ribonucleotide biosynthesis, IMP => GDP,GTP (M00050)
  Deoxyribonucleotide biosynthesis, ADP/GDP/CDP/UDP => dATP/dGTP/dCTP/dUTP (M00053)
  PRPP biosynthesis, ribose-5P => PRPP (M00005)
